BL7 (wtscott31/megasphaera-mjr8396c-gem): phosphopantothenate biosynthesis I
Organism: an organism or community that the file does not name
6 reactions and 3 genes.

reaction | equation | compartment | EC | gene rule | PMID
rxn00905_c0: 2-dehydropantoate formaldehyde-lyase (3-methyl-2-oxobutanoate-forming) | Formaldehyde + 3-Methyl-2-oxobutanoate → 2-Dehydropantoate | cytosol | 2.1.2.11 | APHX01000023_1_122 | -
rxn00912_c0: 5,10-Methylenetetrahydrofolate:3-methyl-2-oxobutanoate hydroxymethyltransferase | H2O + 5-10-Methylenetetrahydrofolate + 3-Methyl-2-oxobutanoate ⇌ Tetrahydrofolate + 2-Dehydropantoate | cytosol | 2.1.2.11 | APHX01000023_1_122 | -
rxn01791_c0: (R)-Pantoate:beta-alanine ligase (AMP-forming) | ATP + beta-Alanine + Pantoate → PPi + 2 H+ + AMP + PAN | cytosol | 6.3.2.1 | APHX01000028_1_57 | -
rxn12510_c0: ATP:pantothenate 4'-phosphotransferase | ATP + PAN → H+ + ADP + 4-phosphopantothenate | cytosol | 2.7.1.33 | APHX01000065_1_4 | -
rxn02128_c0: ATP:pantothenate 4'-phosphotransferase | ATP + Pantetheine → H+ + ADP + Phosphopantetheine | cytosol | 2.7.1.33 | APHX01000065_1_4 | -
rxn03047_c0: ATP:pantothenate 4'-phosphotransferase | ATP + N-Pantothenoylcysteine → H+ + ADP + (R)-4'-Phosphopantothenoyl-L-cysteine | cytosol | 2.7.1.33 | APHX01000065_1_4 | -

Genes: APHX01000023_1_122, APHX01000028_1_57, APHX01000065_1_4